Terpenoid backbone biosynthesis in Clostridia bacterium UC5.1-1D10
Subsystem of 1697787.0 (lanl/friendlyNets), a genome-scale metabolic model of Clostridia bacterium UC5.1-1D10. It holds 13 reactions and 9 genes.
The model file names no subsystems; reactions are grouped by the subsystem or pathway that their identifiers have in BiGG, VMH, KEGG or MetaCyc, so a group may be only a fragment of its pathway.

1. 1-Deoxy-D-xylulose-5-phosphate isomeroreductase, EC 1.1.1.267
   2-C-methyl-D-erythritol4-phosphate + NADP <=> 1-deoxy-D-xylulose5-phosphate + NADPH + H+  (cytosol)
   Genes: MCX7923901.1

2. CTP: 2-C-Methyl-D-erythritol 4-phosphate cytidylyltransferase, EC 2.7.7.60
   CTP + 2-C-methyl-D-erythritol4-phosphate => PPi + 4--cytidine5-diphospho-2-C-methyl-D-erythritol  (cytosol)
   Genes: MCX7921090.1

3. ATP:4-(Cytidine 5'-diphospho)-2-C-methyl-D-erythritol 2-phosphotransferase, EC 2.7.1.148
   4--cytidine5-diphospho-2-C-methyl-D-erythritol + ATP => ADP + H+ + 2-phospho-4--cytidine5-diphospho-2-C-methyl-D-erythritol  (cytosol)
   Genes: MCX7922761.1

4. 2-Phospho-4-(cytidine 5'-diphospho)-2-C-methyl-D-erythritol CMP-lyase (cyclizing), EC 4.6.1.12
   2-phospho-4--cytidine5-diphospho-2-C-methyl-D-erythritol <=> 2-C-methyl-D-erythritol2-4-cyclodiphosphate + CMP  (cytosol)
   Genes: MCX7921104.1

5. (E)-4-hydroxy-3-methylbut-2-en-1-yl-diphosphate:oxidized ferredoxinoxidoreductase (hydrating), EC 1.17.7.1
   2 H+ + 2-C-methyl-D-erythritol2-4-cyclodiphosphate + 2 Reducedferredoxin => H2O + 1-Hydroxy-2-methyl-2-butenyl 4-diphosphate + 2 Oxidizedferredoxin  (cytosol)

6. 1-hydroxy-2-methyl-2-(E)-butenyl 4-diphosphate reductase (dmpp), EC 1.17.1.2
   1-Hydroxy-2-methyl-2-butenyl 4-diphosphate + NADH + H+ => DMAPP + H2O + NAD  (cytosol)
   Genes: MCX7921786.1

7. Dimethylallyl-diphosphate:isopentenyl-diphosphate, EC 2.5.1.1
   Isopentenyldiphosphate + DMAPP => PPi + H+ + Geranyldiphosphate  (cytosol)

8. Geranyl-diphosphate:isopentenyl-diphosphate geranyltrans-transferase, EC 2.5.1.10
   Geranyldiphosphate + Isopentenyldiphosphate => PPi + H+ + Farnesyldiphosphate  (cytosol)
   Genes: MCX7923257.1

9. (2E,6E)-farnesyl-diphosphate:isopentenyl-diphosphate farnesyltranstransferase (adding 4 isopentenyl units), EC 2.5.1.30
   4 Isopentenyldiphosphate + Farnesyldiphosphate => 4 PPi + 4 H+ + all-trans-Heptaprenyl diphosphate  (cytosol)
   Genes: MCX7921862.1 or MCX7923776.1 or MCX7921863.1

10. isopentenyl-diphosphate:NAD(P)+ oxidoreductase, EC 1.17.1.2
   NADPH + H+ + 1-Hydroxy-2-methyl-2-butenyl 4-diphosphate => H2O + NADP + Isopentenyldiphosphate  (cytosol)
   Genes: MCX7921786.1

11. (2E,6E)-farnesyl-diphosphate:isopentenyl-diphosphate cistransferase (adding 8 isopentenyl units), EC 2.5.1.31
   7 Isopentenyldiphosphate + trans,trans,cis-Geranylgeranyl diphosphate => 7 PPi + 7 H+ + Bactoprenyl diphosphate  (cytosol)

12. S-Adenosyl-L-methionine:protein-C-terminal-S-farnesyl-L-cysteine O-methyltransferase, EC 2.1.1.100
   Protein C-terminal S-farnesyl-L-cysteine methyl ester + S-Adenosyl-homocysteine => Protein C-terminal S-farnesyl-L-cysteine + S-Adenosyl-L-methionine  (cytosol)

13. prenylcycteine methylesterase, EC 3.1.1.-
   H+ + Methanol + Protein C-terminal S-farnesyl-L-cysteine => H2O + Protein C-terminal S-farnesyl-L-cysteine methyl ester  (cytosol)